One subsystem of Achromobacter xylosoxidans JMCD_G1433 (cristalzucsd/Achromobacter_xylosoxidans), a genome-scale metabolic model of Achromobacter xylosoxidans: 6 reactions and 8 genes.
The model file names no subsystems; reactions are grouped by the subsystem or pathway that their identifiers have in BiGG, VMH, KEGG or MetaCyc, so a group may be only a fragment of its pathway.

1. Methylglyoxal synthase, EC 4.2.3.3
   Dihydroxyacetone phosphate => Phosphate + Methylglyoxal  (cytoplasm)
   Genes: fig|222.467.peg.1904

2. Lactoylglutathione lyase, EC 4.4.1.5
   Reduced glutathione + Methylglyoxal => (R)-S-Lactoylglutathione  (cytoplasm)
   Genes: fig|222.467.peg.5950

3. Hydroxyacylglutathione hydrolase, EC 3.1.2.6
   (R)-S-Lactoylglutathione + H2O => H+ + Reduced glutathione + D-Lactate  (cytoplasm)
   Genes: fig|222.467.peg.5754

4. Aldose reductase (methylglyoxal), EC 1.1.1.-
   H+ + Methylglyoxal + NADPH => NADP+ + Acetol cytosol  (cytoplasm)
   Genes: fig|222.467.peg.3584 or fig|222.467.peg.7479 or fig|222.467.peg.3077

5. D-Lactaldehyde:NAD+ 1-oxidoreductase, EC 1.1.1.79, 1.1.1.78
   H+ + Methylglyoxal + NADH => NAD+ + D-Lactaldehyde  (cytoplasm)
   Genes: fig|222.467.peg.2478

6. Aldose reductase (methylglyoxal) (nadh)
   H+ + Methylglyoxal + NADH => NAD+ + Acetol cytosol  (cytoplasm)
   Genes: fig|222.467.peg.3326

Subsystem: Methylglyoxal Metabolism